# Cardiolipin Biosynthesis CL(i-12:0/20:0/22:0/22:0) (SMP0328875)

Organism: Mus musculus
Category: Metabolite Pathway / Metabolic

## Description
Cardiolipin (CL) is an important component of the inner mitochondrial membrane where it constitutes about 20% of the total lipid composition. It is essential for the optimal function of numerous enzymes that are involved in mitochondrial energy metabolism (Wikipedia). Cardiolipin biosynthesis occurs mainly in the mitochondria, but there also exists an alternative synthesis route for CDP-diacylglycerol that takes place in the endoplasmic reticulum. This second route may supplement this pathway. All membrane-localized enzymes are coloured dark green in the image. First, dihydroxyacetone phosphate (or glycerone phosphate) from glycolysis is used by the cytosolic enzyme glycerol-3-phosphate dehydrogenase [NAD(+)] to synthesize sn-glycerol 3-phosphate. Second, the mitochondrial outer membrane enzyme glycerol-3-phosphate acyltransferase esterifies an acyl-group to the sn-1 position of sn-glycerol 3-phosphate to form 1-acyl-sn-glycerol 3-phosphate (lysophosphatidic acid or LPA). Third, the enzyme 1-acyl-sn-glycerol-3-phosphate acyltransferase converts LPA into phosphatidic acid (PA or 1,2-diacyl-sn-glycerol 3-phosphate) by esterifying an acyl-group to the sn-2 position of the glycerol backbone. PA is then transferred to the inner mitochondrial membrane to continue cardiolipin synthesis. Fourth, magnesium-dependent phosphatidate cytidylyltransferase catalyzes the conversion of PA into CDP-diacylglycerol. Fifth, CDP-diacylglycerol--glycerol-3-phosphate 3-phosphatidyltransferase synthesizes phosphatidylglycerophosphate (PGP). Sixth, phosphatidylglycerophosphatase and protein-tyrosine phosphatase dephosphorylates PGP to form phosphatidylglycerol (PG). Last, cardiolipin synthase catalyzes the synthesis of cardiolipin by transferring a phosphatidyl group from a second CDP-diacylglycerol to PG. It requires a divalent metal cation cofactor.

## References
PMID 3027100, PMID 3755721, PMID 3015943, PMID 1721057, PMID 16682971, PMID 16141072